# Chlorocyclohexane and chlorobenzene degradation - Verrucomicrobia bacterium IMCC26134
KEGG pathway vba00361
Organism: Verrucomicrobia bacterium IMCC26134 (Prokaryotes > Bacteria > Verrucomicrobiota > unclassified Verrucomicrobia)
The steps and any description are KEGG's general ones. This genome's genes are matched to them by orthology.
Class: Metabolism > Xenobiotics biodegradation and metabolism

Reactions:
2,5-Dichloro-carboxymethylenebut-2-en-4-olide => 2,5-Dichloro-4-oxohex-2-enedioate. 2,5-Dichloro-carboxymethylenebut-2-en-4-olide + H2O <=> 2,5-Dichloro-4-oxohex-2-enedioate (R06835, EC 3.1.1.45). Catalysed by carboxymethylenebutenolidase: IMCC26134_11365.
cis-2-Chloro-4-carboxymethylenebut-2-en-1,4-olide => 2-Chloromaleylacetate. cis-2-Chloro-4-carboxymethylenebut-2-en-1,4-olide + H2O <=> 2-Chloromaleylacetate (R05511, EC 3.1.1.45). Catalysed by carboxymethylenebutenolidase: IMCC26134_11365.
trans-4-Carboxymethylenebut-2-en-4-olide => 2-Maleylacetate. trans-4-Carboxymethylenebut-2-en-4-olide + H2O <=> 2-Maleylacetate (R06838, EC 3.1.1.45). Catalysed by carboxymethylenebutenolidase: IMCC26134_11365.
cis-4-Carboxymethylenebut-2-en-4-olide => 2-Maleylacetate. cis-4-Carboxymethylenebut-2-en-4-olide + H2O <=> 2-Maleylacetate (R03893, EC 3.1.1.45). Catalysed by carboxymethylenebutenolidase: IMCC26134_11365.
Protoanemonin => cis-Acetylacrylate. Protoanemonin + H2O <=> cis-Acetylacrylate (R05510, EC 3.1.1.45). Catalysed by carboxymethylenebutenolidase: IMCC26134_11365.
4-Chlorocatechol => 5-Chloro-2-hydroxymuconic semialdehyde. 4-Chlorocatechol + Oxygen <=> 5-Chloro-2-hydroxymuconic semialdehyde (R05406, EC 1.13.11.2). Catalysed by catechol 2,3-dioxygenase: IMCC26134_14915.
2,3,5-Trichlorodienelactone => 2,3,5-Trichloromaleylacetate. 2,3,5-Trichlorodienelactone + H2O <=> 2,3,5-Trichloromaleylacetate (R09136, EC 3.1.1.45). Catalysed by carboxymethylenebutenolidase: IMCC26134_11365.
